Pathway: Biosynthesis of nucleotide sugars - Corynebacterium hesseae
KEGG pathway ches01250
Organism: Corynebacterium hesseae (Prokaryotes > Bacteria > Actinomycetota > Corynebacterium)
Derived from the reference map by orthology, which does not show that the pathway is active here.
Only part of this genome's gene assignments is listed here.
Class: Pathway map

UDP-MurNAc biosynthesis, Fru-6P => UDP-MurNAc (module M00995, complete in this genome):
1) D-Fructose 6-phosphate => D-Glucosamine 6-phosphate. L-Glutamine + D-Fructose 6-phosphate <=> L-Glutamate + D-Glucosamine 6-phosphate (R00768, EC 2.6.1.16). Catalysed by glutamine---fructose-6-phosphate transaminase (isomerizing): glmS (R3O64_02225).
2) D-Glucosamine 6-phosphate => alpha-D-Glucosamine 1-phosphate. alpha-D-Glucosamine 1-phosphate <=> D-Glucosamine 6-phosphate (R02060, EC 5.4.2.10). Catalysed by phosphoglucosamine mutase: glmM (R3O64_02195).
3) alpha-D-Glucosamine 1-phosphate => N-Acetyl-alpha-D-glucosamine 1-phosphate. Acetyl-CoA + alpha-D-Glucosamine 1-phosphate <=> CoA + N-Acetyl-alpha-D-glucosamine 1-phosphate (R05332, EC 2.3.1.157). Catalysed by bifunctional UDP-N-acetylglucosamine pyrophosphorylase / glucosamine-1-phosphate N-acetyltransferase: glmU (R3O64_04645).
4) N-Acetyl-alpha-D-glucosamine 1-phosphate => UDP-N-acetyl-alpha-D-glucosamine. UTP + N-Acetyl-alpha-D-glucosamine 1-phosphate <=> Diphosphate + UDP-N-acetyl-alpha-D-glucosamine (R00416, EC 2.7.7.23). Catalysed by bifunctional UDP-N-acetylglucosamine pyrophosphorylase / glucosamine-1-phosphate N-acetyltransferase: glmU.
5) UDP-N-acetyl-alpha-D-glucosamine => UDP-N-acetyl-3-(1-carboxyvinyl)-D-glucosamine. Phosphoenolpyruvate + UDP-N-acetyl-alpha-D-glucosamine <=> UDP-N-acetyl-3-(1-carboxyvinyl)-D-glucosamine + Orthophosphate (R00660, EC 2.5.1.7). Catalysed by UDP-N-acetylglucosamine 1-carboxyvinyltransferase: murA (R3O64_10705).
6) UDP-N-acetyl-3-(1-carboxyvinyl)-D-glucosamine => UDP-N-acetylmuramate. Reaction R03191 or R03192.

UDP-Glc biosynthesis, Glc => UDP-Glc (module M00549, complete in this genome):
1) alpha-D-Glucose => alpha-D-Glucose 6-phosphate. ATP + alpha-D-Glucose <=> ADP + alpha-D-Glucose 6-phosphate (R01786, EC 2.7.1.2). Catalysed by glucokinase: R3O64_08770. Alternatively: Polyphosphate + alpha-D-Glucose <=> Polyphosphate + alpha-D-Glucose 6-phosphate (R02189, EC 2.7.1.63). Catalysed by polyphosphate glucokinase: R3O64_07565.
2) alpha-D-Glucose 6-phosphate => D-Glucose 1-phosphate. D-Glucose 1-phosphate <=> alpha-D-Glucose 6-phosphate (R00959, EC 5.4.2.2). Catalysed by phosphoglucomutase: pgm (R3O64_10640).
3) D-Glucose 1-phosphate => UDP-glucose. Reaction R00289.

dTDP-L-Rha biosynthesis, Glc-1P => dTDP-L-Rha (module M00793, complete in this genome):
1) D-Glucose 1-phosphate => dTDP-glucose. dTTP + D-Glucose 1-phosphate <=> Diphosphate + dTDP-glucose (R02328, EC 2.7.7.24). Catalysed by glucose-1-phosphate thymidylyltransferase: rfbA (R3O64_01260).
2) dTDP-glucose => dTDP-4-oxo-6-deoxy-D-glucose. dTDP-glucose <=> dTDP-4-oxo-6-deoxy-D-glucose + H2O (R06513, EC 4.2.1.46). Catalysed by dTDP-glucose 4,6-dehydratase: rfbB (R3O64_01275).
3) dTDP-4-oxo-6-deoxy-D-glucose => dTDP-4-dehydro-beta-L-rhamnose. Reaction R06514.
4) dTDP-4-dehydro-beta-L-rhamnose => dTDP-L-rhamnose. Reaction R02777.

Further reactions:
- D-Fructose 6-phosphate <=> D-Mannose 6-phosphate. D-Mannose 6-phosphate <=> D-Fructose 6-phosphate (R00772, EC 5.3.1.8). Catalysed by mannose-6-phosphate isomerase: manA (R3O64_03380).
- UDP-N-acetyl-alpha-D-glucosamine <=> UDP-N-acetyl-D-mannosamine (R00420, EC 5.1.3.14). Catalysed by UDP-N-acetylglucosamine 2-epimerase (non-hydrolysing): wecB (R3O64_09275).
- UDP-glucose <=> UDP-alpha-D-galactose (R00291, EC 5.1.3.2). Catalysed by UDP-glucose 4-epimerase: galE (R3O64_07630).
- D-Glucose 1-phosphate => ADP-glucose. ATP + D-Glucose 1-phosphate <=> Diphosphate + ADP-glucose (R00948, EC 2.7.7.27). Catalysed by glucose-1-phosphate adenylyltransferase: glgC (R3O64_05205).
- alpha-D-Glucose 6-phosphate <=> D-Fructose 6-phosphate (R13199, EC 5.3.1.9). Catalysed by glucose-6-phosphate isomerase: pgi (R3O64_04135).

Modules complete in this genome:
- UDP-Glc biosynthesis, Glc => UDP-Glc (M00549)
- dTDP-L-Rha biosynthesis, Glc-1P => dTDP-L-Rha (M00793)
- UDP-GlcNAc biosynthesis, prokaryotes, Fru-6P => UDP-GlcNAc (M00909)
- UDP-MurNAc biosynthesis, Fru-6P => UDP-MurNAc (M00995)
- UDP-ManNAcA biosynthesis, UDP-GlcNAc => UDP-ManNAcA (M01014)
- UDP-Galf biosynthesis, UDP-Glc => UDP-Galf (M01004)
- GDP-Man biosynthesis, Fru-6P => GDP-Man (M01000)
